Sphingolipid metabolism in Homo sapiens (part 1 of 2)
Subsystem of ecModel_batch (SysBioChalmers/EnzymeConstrained_humanModels), a genome-scale metabolic model of Homo sapiens. It holds 219 reactions and 99 genes.

- acetyl-CoA + GD3 => 9-O-acetylated-GD3 + CoA in the cytosol. HMR_8224, encoded by SLC33A1.
- acetyl-CoA + GD3 => 9-O-acetylated-GD3 + CoA in the Golgi apparatus. HMR_8226, encoded by SLC33A1.
- acetyl-CoA + GT3 => 9-O-acetylated-GT3 + CoA in the cytosol. HMR_8227, encoded by SLC33A1.
- ceramide pool + PC-LD pool => pmet_HMR_0735 in the Golgi apparatus. (arm), encoded by SGMS2 or SGMS1.
- pmet_HMR_0735 [Golgi apparatus] + 0.00017921 prot_Q8NHU3 [extracellular] => SM pool [Golgi apparatus] + 1,2-diacylglycerol-LD-PC pool [Golgi apparatus]. (No1), encoded by SGMS2.
- pmet_HMR_0735 [Golgi apparatus] + 0.00017921 prot_Q86VZ5 [extracellular] => SM pool [Golgi apparatus] + 1,2-diacylglycerol-LD-PC pool [Golgi apparatus]. (No2), encoded by SGMS1.
- H+ [cytosol] + palmitoyl-CoA [cytosol] + serine [cytosol] + 0.00024155 prot_O15269 [extracellular] + 0.00024155 prot_O15270 [extracellular] + 0.00024155 prot_Q9NUV7 [extracellular] => 3-dehydrosphinganine [cytosol] + CO2 [cytosol] + CoA [cytosol]. (No1), encoded by SPTLC1 and SPTLC2 and SPTLC3.
- 3-dehydrosphinganine [cytosol] + H+ [cytosol] + NADPH [cytosol] + 0.00025961 prot_Q06136 [extracellular] => NADP+ [cytosol] + sphinganine [cytosol]. (No1), encoded by KDSR.
- ATP + sphinganine => pmet_HMR_0744 in the cytosol. (arm), encoded by SPHK2 or DBP or SPHK1.
- pmet_HMR_0744 [cytosol] + 0.0065053 prot_Q9NRA0 [extracellular] => ADP [cytosol] + H+ [cytosol] + sphinganine-1-phosphate [cytosol]. (No1), encoded by SPHK2.
- H2O + sphinganine-1-phosphate => pmet_HMR_0746 in the cytosol. (arm), encoded by PLPP1 or LPIN2 or LPIN3 or LPIN1 or PLPP2 or PLPP3.
- pmet_HMR_0746 [cytosol] + 7.8468e-07 prot_O14494 [extracellular] => Pi [cytosol] + sphinganine [cytosol]. (No1), encoded by PLPP1.
- sphinganine + acyl-CoA pool => pmet_HMR_0750 in the cytosol. (arm), encoded by CERS4 or CERS5 or CERS2 or CERS6.
- pmet_HMR_0750 [cytosol] + 0.0046922 prot_Q9HA82 [extracellular] => CoA [cytosol] + dihydroceramide pool [cytosol] + H+ [cytosol]. (No1), encoded by CERS4.
- dihydroceramide pool + H2O => pmet_HMR_0753 in the cytosol. (arm), encoded by ACER3 or ASAH1 or ASAH2.
- 1.6614e-07 prot_Q9NUN7 [extracellular] + pmet_HMR_0753 [cytosol] => sphinganine [cytosol] + fatty acid pool [cytosol]. (No1), encoded by ACER3.
- sphinganine + fatty acid pool => pmet_HMR_0753_REV in the cytosol. (reversible) (arm), encoded by ACER3 or ASAH1 or ASAH2.
- 1.6614e-07 prot_Q9NUN7 [extracellular] + pmet_HMR_0753_REV [cytosol] => dihydroceramide pool [cytosol] + H2O [cytosol]. (reversible) (No1), encoded by ACER3.
- dihydroceramide pool [cytosol] + H+ [cytosol] + NADPH [cytosol] + O2 [cytosol] + 0.00079365 prot_O15121 [extracellular] => ceramide pool [cytosol] + 2 H2O [cytosol] + NADP+ [cytosol]. (No1), encoded by DEGS1.
- ceramide pool + PC-LD pool => pmet_HMR_0736 in the cytosol. (arm), encoded by SGMS2 or SGMS1.
- 0.00017921 prot_Q8NHU3 [extracellular] + pmet_HMR_0736 [cytosol] => 1,2-diacylglycerol-LD-PC pool [cytosol] + SM pool [cytosol]. (No1), encoded by SGMS2.
- H2O + SM pool => sphingosylphosphorylcholine + fatty acid pool in the cytosol. HMR_8245, no gene assigned.
- H2O + sphingosylphosphorylcholine => pmet_HMR_8246 in the cytosol. (arm), encoded by SMPD2 or SMPD4 or SMPD1.
- 6.193e-07 prot_O60906 [extracellular] + pmet_HMR_8246 [cytosol] => H+ [cytosol] + phosphocholine [cytosol] + sphingosine [cytosol]. (No1), encoded by SMPD2.
- ATP + sphingosine => pmet_HMR_0773 in the cytosol. (arm), encoded by SPHK2 or DBP or SPHK1.
- 0.0065053 prot_Q9NRA0 [extracellular] + pmet_HMR_0773 [cytosol] => ADP [cytosol] + H+ [cytosol] + sphingosine-1-phosphate [cytosol]. (No1), encoded by SPHK2.
- H2O + sphingosine-1-phosphate => pmet_HMR_0775 in the cytosol. (arm), encoded by PLPP1 or LPIN2 or LPIN3 or LPIN1 or PLPP2 or PLPP3.
- 7.8468e-07 prot_O14494 [extracellular] + pmet_HMR_0775 [cytosol] => Pi [cytosol] + sphingosine [cytosol]. (No1), encoded by PLPP1.
- 7.8468e-07 prot_Q92539 [extracellular] + pmet_HMR_0775 [cytosol] => Pi [cytosol] + sphingosine [cytosol]. (No2), encoded by LPIN2.
- 7.8468e-07 prot_Q9BQK8 [extracellular] + pmet_HMR_0775 [cytosol] => Pi [cytosol] + sphingosine [cytosol]. (No3), encoded by LPIN3.
- 7.8468e-07 prot_Q14693 [extracellular] + pmet_HMR_0775 [cytosol] => Pi [cytosol] + sphingosine [cytosol]. (No4), encoded by LPIN1.
- 7.8468e-07 prot_O43688 [extracellular] + pmet_HMR_0775 [cytosol] => Pi [cytosol] + sphingosine [cytosol]. (No5), encoded by PLPP2.
- 7.8468e-07 prot_O14495 [extracellular] + pmet_HMR_0775 [cytosol] => Pi [cytosol] + sphingosine [cytosol]. (No6), encoded by PLPP3.
- sphingosine-1-phosphate [cytosol] + 4.6529e-06 prot_O95470 [extracellular] => ethanolamine-phosphate [cytosol] + hexadecenal [cytosol]. (No1), encoded by SGPL1.
- ethanolamine-phosphate [cytosol] + hexadecanal [cytosol] + 4.6529e-06 prot_O95470 [extracellular] => sphinganine-1-phosphate [cytosol]. (No1), encoded by SGPL1.
- H+ + hexadecenal + NADPH => hexadecanal + NADP+ in the cytosol. HMR_0781 (EC 1.3.1.27), no gene assigned.
- 0.0065053 prot_Q10586 [extracellular] + pmet_HMR_0773 [cytosol] => ADP [cytosol] + H+ [cytosol] + sphingosine-1-phosphate [cytosol]. (No2), encoded by DBP.
- 0.0065053 prot_Q9NYA1 [extracellular] + pmet_HMR_0773 [cytosol] => ADP [cytosol] + H+ [cytosol] + sphingosine-1-phosphate [cytosol]. (No3), encoded by SPHK1.
- 6.193e-07 prot_Q9NXE4 [extracellular] + pmet_HMR_8246 [cytosol] => H+ [cytosol] + phosphocholine [cytosol] + sphingosine [cytosol]. (No2), encoded by SMPD4.
- 6.193e-07 prot_P17405 [extracellular] + pmet_HMR_8246 [cytosol] => H+ [cytosol] + phosphocholine [cytosol] + sphingosine [cytosol]. (No3), encoded by SMPD1.
- H2O + SM pool => pmet_HMR_0795 in the cytosol. (arm), encoded by SMPD2 or SMPD4 or SMPD1.
- pmet_HMR_0795 [cytosol] + 6.193e-07 prot_O60906 [extracellular] => ceramide pool [cytosol] + H+ [cytosol] + phosphocholine [cytosol]. (No1), encoded by SMPD2.
- ceramide pool + CoA + H+ => pmet_HMR_0758 in the cytosol. (arm), encoded by CERS4 or CERS5 or CERS2 or CERS6.
- 0.0046922 prot_Q9HA82 [extracellular] + pmet_HMR_0758 [cytosol] => sphingosine [cytosol] + acyl-CoA pool [cytosol]. (No1), encoded by CERS4.
- 0.0046922 prot_Q8N5B7 [extracellular] + pmet_HMR_0758 [cytosol] => sphingosine [cytosol] + acyl-CoA pool [cytosol]. (No2), encoded by CERS5.
- 0.0046922 prot_Q96G23 [extracellular] + pmet_HMR_0758 [cytosol] => sphingosine [cytosol] + acyl-CoA pool [cytosol]. (No3), encoded by CERS2.
- 0.0046922 prot_Q6ZMG9 [extracellular] + pmet_HMR_0758 [cytosol] => sphingosine [cytosol] + acyl-CoA pool [cytosol]. (No4), encoded by CERS6.
- ATP [cytosol] + ceramide pool [cytosol] + 0.00029219 prot_Q8TCT0 [extracellular] => ADP [cytosol] + ceramide-1P pool [cytosol] + H+ [cytosol]. (No1), encoded by CERK.
- ceramide-1P pool + H2O => pmet_HMR_0767 in the cytosol. (arm), encoded by PLPP1 or LPIN2 or PLPPR2 or LPIN3 or LPIN1 or PLPP2 or PLPP5 or PLPP3 or PLPP4.
- 7.8468e-07 prot_O14494 [extracellular] + pmet_HMR_0767 [cytosol] => ceramide pool [cytosol] + Pi [cytosol]. (No1), encoded by PLPP1.
- ceramide pool [cytosol] + UDP-glucose [cytosol] + 0.10322 prot_Q16739 [extracellular] => glucosylceramide pool [cytosol] + H+ [cytosol] + UDP [cytosol]. (No1), encoded by UGCG.
- glucosylceramide pool + H2O => pmet_HMR_0762 in the cytosol. (arm), encoded by GBA2 or GBA1.
- pmet_HMR_0762 [cytosol] + 7.9365e-06 prot_Q9HCG7 [extracellular] => ceramide pool [cytosol] + glucose [cytosol]. (No1), encoded by GBA2.
- pmet_HMR_0762 [cytosol] + 7.9365e-06 prot_P04062 [extracellular] => ceramide pool [cytosol] + glucose [cytosol]. (No2), encoded by GBA1.
- 7.8468e-07 prot_Q92539 [extracellular] + pmet_HMR_0767 [cytosol] => ceramide pool [cytosol] + Pi [cytosol]. (No2), encoded by LPIN2.
- pmet_HMR_0767 [cytosol] + 7.8468e-07 prot_Q96GM1 [extracellular] => ceramide pool [cytosol] + Pi [cytosol]. (No3), encoded by PLPPR2.
- 7.8468e-07 prot_Q9BQK8 [extracellular] + pmet_HMR_0767 [cytosol] => ceramide pool [cytosol] + Pi [cytosol]. (No4), encoded by LPIN3.
- 7.8468e-07 prot_Q14693 [extracellular] + pmet_HMR_0767 [cytosol] => ceramide pool [cytosol] + Pi [cytosol]. (No5), encoded by LPIN1.
- 7.8468e-07 prot_O43688 [extracellular] + pmet_HMR_0767 [cytosol] => ceramide pool [cytosol] + Pi [cytosol]. (No6), encoded by PLPP2.
- pmet_HMR_0767 [cytosol] + 7.8468e-07 prot_Q8NEB5 [extracellular] => ceramide pool [cytosol] + Pi [cytosol]. (No7), encoded by PLPP5.
- 7.8468e-07 prot_O14495 [extracellular] + pmet_HMR_0767 [cytosol] => ceramide pool [cytosol] + Pi [cytosol]. (No8), encoded by PLPP3.
- pmet_HMR_0767 [cytosol] + 7.8468e-07 prot_Q5VZY2 [extracellular] => ceramide pool [cytosol] + Pi [cytosol]. (No9), encoded by PLPP4.
- pmet_HMR_0795 [cytosol] + 6.193e-07 prot_Q9NXE4 [extracellular] => ceramide pool [cytosol] + H+ [cytosol] + phosphocholine [cytosol]. (No2), encoded by SMPD4.
- pmet_HMR_0795 [cytosol] + 6.193e-07 prot_P17405 [extracellular] => ceramide pool [cytosol] + H+ [cytosol] + phosphocholine [cytosol]. (No3), encoded by SMPD1.
- 0.00017921 prot_Q86VZ5 [extracellular] + pmet_HMR_0736 [cytosol] => 1,2-diacylglycerol-LD-PC pool [cytosol] + SM pool [cytosol]. (No2), encoded by SGMS1.
- dihydroceramide pool [cytosol] + NADP+ [cytosol] + 0.00079365 prot_O15121 [extracellular] => ceramide pool [cytosol] + H+ [cytosol] + NADPH [cytosol]. (No1), encoded by DEGS1.
- dihydroceramide pool [cytosol] + FAD [cytosol] + 0.00079365 prot_O15121 [extracellular] => ceramide pool [cytosol] + FADH2 [cytosol]. (No1), encoded by DEGS1.
- 3.0466e-05 prot_Q13510 [extracellular] + pmet_HMR_0753_REV [cytosol] => dihydroceramide pool [cytosol] + H2O [cytosol]. (reversible) (No2), encoded by ASAH1.
- 3.0466e-05 prot_Q9NR71 [extracellular] + pmet_HMR_0753_REV [cytosol] => dihydroceramide pool [cytosol] + H2O [cytosol]. (reversible) (No3), encoded by ASAH2.
- pmet_HMR_0753 [cytosol] + 3.0466e-05 prot_Q13510 [extracellular] => sphinganine [cytosol] + fatty acid pool [cytosol]. (No2), encoded by ASAH1.
- pmet_HMR_0753 [cytosol] + 3.0466e-05 prot_Q9NR71 [extracellular] => sphinganine [cytosol] + fatty acid pool [cytosol]. (No3), encoded by ASAH2.
- pmet_HMR_0750 [cytosol] + 0.0046922 prot_Q8N5B7 [extracellular] => CoA [cytosol] + dihydroceramide pool [cytosol] + H+ [cytosol]. (No2), encoded by CERS5.
- pmet_HMR_0750 [cytosol] + 0.0046922 prot_Q96G23 [extracellular] => CoA [cytosol] + dihydroceramide pool [cytosol] + H+ [cytosol]. (No3), encoded by CERS2.
- pmet_HMR_0750 [cytosol] + 0.0046922 prot_Q6ZMG9 [extracellular] => CoA [cytosol] + dihydroceramide pool [cytosol] + H+ [cytosol]. (No4), encoded by CERS6.
- pmet_HMR_0746 [cytosol] + 7.8468e-07 prot_Q92539 [extracellular] => Pi [cytosol] + sphinganine [cytosol]. (No2), encoded by LPIN2.
- pmet_HMR_0746 [cytosol] + 7.8468e-07 prot_Q9BQK8 [extracellular] => Pi [cytosol] + sphinganine [cytosol]. (No3), encoded by LPIN3.
- pmet_HMR_0746 [cytosol] + 7.8468e-07 prot_Q14693 [extracellular] => Pi [cytosol] + sphinganine [cytosol]. (No4), encoded by LPIN1.
- pmet_HMR_0746 [cytosol] + 7.8468e-07 prot_O43688 [extracellular] => Pi [cytosol] + sphinganine [cytosol]. (No5), encoded by PLPP2.
- pmet_HMR_0746 [cytosol] + 7.8468e-07 prot_O14495 [extracellular] => Pi [cytosol] + sphinganine [cytosol]. (No6), encoded by PLPP3.
- pmet_HMR_0744 [cytosol] + 0.0065053 prot_Q10586 [extracellular] => ADP [cytosol] + H+ [cytosol] + sphinganine-1-phosphate [cytosol]. (No2), encoded by DBP.
- pmet_HMR_0744 [cytosol] + 0.0065053 prot_Q9NYA1 [extracellular] => ADP [cytosol] + H+ [cytosol] + sphinganine-1-phosphate [cytosol]. (No3), encoded by SPHK1.
- H2O + sphingosine-1-phosphate => pmet_HMR_0783 in the extracellular. (arm), encoded by PLPP1 or PLPP2 or PLPP3.
- 7.8468e-07 prot_O14494 + pmet_HMR_0783 => Pi + sphingosine in the extracellular. (No1), encoded by PLPP1.
- 7.8468e-07 prot_O43688 + pmet_HMR_0783 => Pi + sphingosine in the extracellular. (No2), encoded by PLPP2.
- 7.8468e-07 prot_O14495 + pmet_HMR_0783 => Pi + sphingosine in the extracellular. (No3), encoded by PLPP3.
- glucosylceramide pool [Golgi apparatus] + UDP-galactose [Golgi apparatus] + 0.0015694 prot_Q9Y2A9 [extracellular] => H+ [Golgi apparatus] + LacCer pool [Golgi apparatus] + UDP [Golgi apparatus]. (No1), encoded by B3GNT3.
- LacCer pool [Golgi apparatus] + UDP-galactose [Golgi apparatus] + 4444.44 prot_Q9NPC4 [extracellular] => globotriaosylceramide [Golgi apparatus] + H+ [Golgi apparatus] + UDP [Golgi apparatus]. (No1), encoded by A4GALT.
- globotriaosylceramide [Golgi apparatus] + UDP-N-acetyl-D-galactosamine [Golgi apparatus] + 0.24582 prot_O75752 [extracellular] => globoside [Golgi apparatus] + H+ [Golgi apparatus] + UDP [Golgi apparatus]. (No1), encoded by B3GALNT1.
- globoside [Golgi apparatus] + UDP-galactose [Golgi apparatus] + 5.4616e-08 prot_Q9Y2C3 [extracellular] => galactosylgloboside [Golgi apparatus] + H+ [Golgi apparatus] + UDP [Golgi apparatus]. (No1), encoded by B3GALT5.
- galactosylgloboside [Golgi apparatus] + UDP-N-acetylglucosamine [Golgi apparatus] + 0.0015694 prot_Q9Y2A9 [extracellular] => glcnac-gal-globoside [Golgi apparatus] + H+ [Golgi apparatus] + UDP [Golgi apparatus]. (No1), encoded by B3GNT3.
- glcnac-gal-globoside [Golgi apparatus] + UDP-galactose [Golgi apparatus] + 0.0015694 prot_Q9Y2A9 [extracellular] => gal-glcnac-gal-globoside [Golgi apparatus] + H+ [Golgi apparatus] + UDP [Golgi apparatus]. (No1), encoded by B3GNT3.
- CMP-N-acetylneuraminate + galactosylgloboside => pmet_HMR_8155 in the Golgi apparatus. (arm), encoded by ST3GAL1 or ST3GAL4 or ST3GAL2.
- 8.6806e-06 prot_Q11201 [extracellular] + pmet_HMR_8155 [Golgi apparatus] => CMP [Golgi apparatus] + H+ [Golgi apparatus] + sialyl-galactosylgloboside [Golgi apparatus]. (No1), encoded by ST3GAL1.
- CMP-N-acetylneuraminate [Golgi apparatus] + sialyl-galactosylgloboside [Golgi apparatus] + 0.00047081 prot_Q9UJ37 [extracellular] => CMP [Golgi apparatus] + H+ [Golgi apparatus] + sialyl(1,3)-sialyl(2,6)-galactosylgloboside [Golgi apparatus]. (No1), encoded by ST6GALNAC2.
- CMP-N-acetylneuraminate [Golgi apparatus] + sialyl-galactosylgloboside [Golgi apparatus] + 0.00047081 prot_Q9UJ37 [extracellular] => CMP [Golgi apparatus] + H+ [Golgi apparatus] + sialyl(2,3)-sialyl(2,6)-galactosylgloboside [Golgi apparatus]. (No1), encoded by ST6GALNAC2.
- 0.00047081 prot_Q11206 [extracellular] + pmet_HMR_8155 [Golgi apparatus] => CMP [Golgi apparatus] + H+ [Golgi apparatus] + sialyl-galactosylgloboside [Golgi apparatus]. (No2), encoded by ST3GAL4.
- 8.6806e-06 prot_Q16842 [extracellular] + pmet_HMR_8155 [Golgi apparatus] => CMP [Golgi apparatus] + H+ [Golgi apparatus] + sialyl-galactosylgloboside [Golgi apparatus]. (No3), encoded by ST3GAL2.
- globoside [Golgi apparatus] + UDP-N-acetyl-D-galactosamine [Golgi apparatus] + 8.0051e-05 prot_Q8N5D6 [extracellular] => alpha-GalNAc-globoside [Golgi apparatus] + H+ [Golgi apparatus] + UDP [Golgi apparatus]. (No1), encoded by GBGT1.
- globotriaosylceramide [Golgi apparatus] + UDP-galactose [Golgi apparatus] + 0.0015694 prot_Q9Y2A9 [extracellular] => galthcrm heparan sulfate [Golgi apparatus] + H+ [Golgi apparatus] + UDP [Golgi apparatus]. (No1), encoded by B3GNT3.
- galthcrm heparan sulfate [Golgi apparatus] + UDP-galactose [Golgi apparatus] + 0.0015694 prot_Q9Y2A9 [extracellular] => galgalthcrm heparan sulfate [Golgi apparatus] + H+ [Golgi apparatus] + UDP [Golgi apparatus]. (No1), encoded by B3GNT3.
- galgalthcrm heparan sulfate [Golgi apparatus] + UDP-galactose [Golgi apparatus] + 0.0015694 prot_Q9Y2A9 [extracellular] => galgalgalthcrm heparan sulfate [Golgi apparatus] + H+ [Golgi apparatus] + UDP [Golgi apparatus]. (No1), encoded by B3GNT3.
- LacCer pool [Golgi apparatus] + UDP-N-acetyl-D-galactosamine [Golgi apparatus] + 3.0418e-08 prot_Q00973 [extracellular] => GA2 [Golgi apparatus] + H+ [Golgi apparatus] + UDP [Golgi apparatus]. (No1), encoded by B4GALNT1.
- GA2 [Golgi apparatus] + UDP-galactose [Golgi apparatus] + 5.4616e-08 prot_O96024 [extracellular] => GA1 [Golgi apparatus] + H+ [Golgi apparatus] + UDP [Golgi apparatus]. (No1), encoded by B3GALT4.
- CMP-N-acetylneuraminate + GA1 => pmet_HMR_8167 in the Golgi apparatus. (arm), encoded by ST3GAL1 or ST3GAL4 or ST3GAL2.
- 8.6806e-06 prot_Q11201 [extracellular] + pmet_HMR_8167 [Golgi apparatus] => CMP [Golgi apparatus] + GM1b [Golgi apparatus] + H+ [Golgi apparatus]. (No1), encoded by ST3GAL1.
- CMP-N-acetylneuraminate + GM1b => pmet_HMR_8168 in the Golgi apparatus. (arm), encoded by ST6GALNAC4 or ST6GALNAC6.
- pmet_HMR_8168 [Golgi apparatus] + 0.00047081 prot_Q9H4F1 [extracellular] => CMP [Golgi apparatus] + GD1alpha [Golgi apparatus] + H+ [Golgi apparatus]. (No1), encoded by ST6GALNAC4.
- CMP-N-acetylneuraminate [Golgi apparatus] + GD1alpha [Golgi apparatus] + 0.00047081 prot_Q9UJ37 [extracellular] => CMP [Golgi apparatus] + GT1aalpha [Golgi apparatus] + H+ [Golgi apparatus]. (No1), encoded by ST6GALNAC2.
- CMP-N-acetylneuraminate [Golgi apparatus] + GT1aalpha [Golgi apparatus] + 0.00047081 prot_Q9UJ37 [extracellular] => CMP [Golgi apparatus] + GQ1balpha [Golgi apparatus] + H+ [Golgi apparatus]. (No1), encoded by ST6GALNAC2.
- pmet_HMR_8168 [Golgi apparatus] + 0.00047081 prot_Q969X2 [extracellular] => CMP [Golgi apparatus] + GD1alpha [Golgi apparatus] + H+ [Golgi apparatus]. (No2), encoded by ST6GALNAC6.
- 0.00047081 prot_Q11206 [extracellular] + pmet_HMR_8167 [Golgi apparatus] => CMP [Golgi apparatus] + GM1b [Golgi apparatus] + H+ [Golgi apparatus]. (No2), encoded by ST3GAL4.
- 8.6806e-06 prot_Q16842 [extracellular] + pmet_HMR_8167 [Golgi apparatus] => CMP [Golgi apparatus] + GM1b [Golgi apparatus] + H+ [Golgi apparatus]. (No3), encoded by ST3GAL2.
- CMP-N-acetylneuraminate [Golgi apparatus] + GA2 [Golgi apparatus] + 0.00047081 prot_Q9UJ37 [extracellular] => CMP [Golgi apparatus] + GM2alpha [Golgi apparatus] + H+ [Golgi apparatus]. (No1), encoded by ST6GALNAC2.
- GM2alpha [Golgi apparatus] + UDP-galactose [Golgi apparatus] + 0.0015694 prot_Q9Y2A9 [extracellular] => GM1alpha [Golgi apparatus] + H+ [Golgi apparatus] + UDP [Golgi apparatus]. (No1), encoded by B3GNT3.
- CMP-N-acetylneuraminate [Golgi apparatus] + GM1alpha [Golgi apparatus] + 0.00047081 prot_Q9UJ37 [extracellular] => CMP [Golgi apparatus] + GD1beta [Golgi apparatus] + H+ [Golgi apparatus]. (No1), encoded by ST6GALNAC2.
- CMP-N-acetylneuraminate [Golgi apparatus] + LacCer pool [Golgi apparatus] + 0.45929 prot_Q9UNP4 [extracellular] => CMP [Golgi apparatus] + GM3 [Golgi apparatus] + H+ [Golgi apparatus]. (No1), encoded by ST3GAL5.
- GM3 [Golgi apparatus] + UDP-N-acetyl-D-galactosamine [Golgi apparatus] + 3.0418e-08 prot_Q00973 [extracellular] => GM2 [Golgi apparatus] + H+ [Golgi apparatus] + UDP [Golgi apparatus]. (No1), encoded by B4GALNT1.
- GM2 [Golgi apparatus] + UDP-galactose [Golgi apparatus] + 5.4616e-08 prot_O96024 [extracellular] => GM1 [Golgi apparatus] + H+ [Golgi apparatus] + UDP [Golgi apparatus]. (No1), encoded by B3GALT4.
- CMP-N-acetylneuraminate + GM1 => pmet_HMR_8188 in the Golgi apparatus. (arm), encoded by ST3GAL1 or ST3GAL4 or ST3GAL2.
- 8.6806e-06 prot_Q11201 [extracellular] + pmet_HMR_8188 [Golgi apparatus] => CMP [Golgi apparatus] + GD1a [Golgi apparatus] + H+ [Golgi apparatus]. (No1), encoded by ST3GAL1.
- CMP-N-acetylneuraminate [Golgi apparatus] + GD1a [Golgi apparatus] + 0.00047081 prot_Q969X2 [extracellular] => CMP [Golgi apparatus] + GT1aalpha [Golgi apparatus] + H+ [Golgi apparatus]. (No1), encoded by ST6GALNAC6.